One subsystem of 1263010.0 (lanl/friendlyNets), a genome-scale metabolic model of Firmicutes bacterium CAG:227: 10 reactions and 12 genes.
The model file names no subsystems; reactions are grouped by the subsystem or pathway that their identifiers have in BiGG, VMH, KEGG or MetaCyc, so a group may be only a fragment of its pathway.

reaction | equation | compartment | EC | gene rule | PMID
acetyl-CoA:3-methyl-2-oxobutanoate C-acetyltransferase (thioester-hydrolysing, carboxymethyl-forming) | H2O + Acetyl-CoA + 3-Methyl-2-oxobutanoate → 2-Isopropylmalate + CoA + H+ | cytosol | 2.3.3.13, 4.1.3.12 | CDC93872.1 | -
2-Isopropylmalate hydro-lyase | 2-Isopropylmalate ⇌ H2O + 2-Isopropylmaleate | cytosol | 4.2.1.33 | CDC93870.1 or (CDC93870.1 and CDC93867.1) or CDC93867.1 | -
3-Isopropylmalate hydro-lyase | 3-Isopropylmalate ⇌ 2-Isopropylmaleate + H2O | cytosol | 4.2.1.33 | CDC93870.1 or (CDC93870.1 and CDC93867.1) or CDC93867.1 | -
(R)-2,3-Dihydroxy-3-methylpentanoate:NADP+ oxidoreductase (isomerizing) | 2,3-Dihydroxy-3-methylvalerate + NADP ⇌ (R)-3-Hydroxy-3-methyl-2-oxopentanoate + NADPH + H+ | cytosol | 1.1.1.86 | CDC93862.1 | -
3-Isopropylmalate:NAD+ oxidoreductase | NAD + 3-Isopropylmalate ⇌ 2-isopropyl-3-oxosuccinate + NADH + H+ | cytosol | 1.1.1.85 | CDC91422.1 | -
2-Oxo-4-methyl-3-carboxypentanoate decarboxylation | H+ + 2-isopropyl-3-oxosuccinate → CO2 + 4MOP | cytosol | - | - | -
(R)-2,3-Dihydroxy-3-methylpentanoate hydro-lyase | 2,3-Dihydroxy-3-methylvalerate → H2O + 3MOP | cytosol | 4.2.1.9 | CDC94533.1 or CDC91421.1 or CDC94537.1 | -
(2R,3S)-3-methylmalate:NAD+ oxidoreductase | NADH + CO2 + 2-Oxobutyrate ⇌ D-erythro-3-Methylmalate + NAD | cytosol | 1.1.1.85 | CDC91422.1 | -
(R)-2,3-Dihydroxy-3-methylbutanoate:NADP+ oxidoreductase (isomerizing) | NADP + 2,3-Dihydroxy-isovalerate ⇌ 2-Oxo-3-hydroxyisovalerate + NADPH + H+ | cytosol | 1.1.1.86 | CDC93862.1 | -
pyruvate:2-oxobutanoate acetaldehydetransferase (decarboxylating) | Pyruvate + H+ + 2-Oxobutyrate → 2-Aceto-2-hydroxybutanoate + CO2 | cytosol | 2.2.1.6 | CDC94571.1 or CDC93861.1 or CDC94570.1 or CDC91420.1 | -

Subsystem: Valine, leucine and isoleucine biosynthesis